Organism: Homo sapiens
Category: Metabolic

Description:
A triglyceride (TG, triacylglycerol, TAG, or triacylglyceride) is an ester derived from glycerol and three fatty acids. Triglycerides are the main constituents of body fat in humans and other animals, as well as vegetable fat. They are also present in the blood to enable the bidirectional transference of adipose fat and blood glucose from the liver, and are a major component of human skin oils. (Wikipedia) De novo biosynthesis of triglycerides is also known as the phosphatidic acid pathway, and it is mainly associated with the liver and adipose tissue. All membrane-localized enzymes are coloured dark green in the image. First, dihydroxyacetone phosphate (or glycerone phosphate) from glycolysis is used by the cytosolic enzyme glycerol-3-phosphate dehydrogenase [NAD(+)] to synthesize sn-glycerol 3-phosphate. Second, the mitochondrial outer membrane enzyme glycerol-3-phosphate acyltransferase esterifies an acyl-group to the sn-1 position of sn-glycerol 3-phosphate to form 1-acyl-sn-glycerol 3-phosphate (lysophosphatidic acid or LPA). The next three steps are localized to the endoplasmic reticulum membrane. The enzyme 1-acyl-sn-glycerol-3-phosphate acyltransferase converts LPA into phosphatidic acid (1,2-diacyl-sn-glycerol 3-phosphate) by esterifying an acyl-group to the sn-2 position of the glycerol backbone. Next, magnesium-dependent phosphatidate phosphatase catalyzes the conversion of phosphatidic acid into diacylglycerol. Last, the enzyme diacylglycerol O-acyltransferase synthesizes triacylglycerol from diacylglycerol and a fatty acyl-CoA.

Reactions and transport:
1. NADH + Dihydroxyacetone phosphate + Hydrogen Ion => NAD + Glycerol 3-phosphate; enzyme: Glycerol-3-phosphate dehydrogenase [NAD(+)], cytoplasmic (GPD1)
2. Docosadienoyl-CoA + Glycerol 3-phosphate => Coenzyme A + LPA(22:2(13Z,16Z)/0:0); enzyme: Glycerol-3-phosphate acyltransferase 1, mitochondrial (GPAM)
3. LPA(22:2(13Z,16Z)/0:0) + Palmitoleyl-CoA => Coenzyme A + PA(22:2(13Z,16Z)/16:1(9Z)); enzyme: 1-acyl-sn-glycerol-3-phosphate acyltransferase alpha (AGPAT1)
4. Water + PA(22:2(13Z,16Z)/16:1(9Z)) => Phosphate + DG(22:2(13Z,16Z)/16:1(9Z)/0:0); enzyme: Phosphatidate phosphatase LPIN1 (LPIN1)
5. alpha-Linolenoyl-CoA + DG(22:2(13Z,16Z)/16:1(9Z)/0:0) => Coenzyme A + TG(22:2(13Z,16Z)/16:1(9Z)/18:3(9Z,12Z,15Z)); enzyme: Diacylglycerol O-acyltransferase 1 (DGAT1)

Linked pathways:
Glycolysis via Dihydroxyacetone phosphate

Proteins:
Glycerol-3-phosphate acyltransferase 1, mitochondrial (GPAM, Q9HCL2); Glycerol-3-phosphate dehydrogenase [NAD(+)], cytoplasmic (GPD1, P21695); 1-acyl-sn-glycerol-3-phosphate acyltransferase alpha (AGPAT1, Q99943); Diacylglycerol O-acyltransferase 1 (DGAT1, O75907); Phosphatidate phosphatase LPIN1 (LPIN1, Q14693)

Metabolites:
Coenzyme A; DG(22:2(13Z,16Z)/16:1(9Z)/0:0); Dihydroxyacetone phosphate; Docosadienoyl-CoA; Glycerol 3-phosphate; Hydrogen Ion; LPA(22:2(13Z,16Z)/0:0); NAD; NADH; PA(22:2(13Z,16Z)/16:1(9Z)); Palmitoleyl-CoA; Phosphate; TG(22:2(13Z,16Z)/16:1(9Z)/18:3(9Z,12Z,15Z)); Water; alpha-Linolenoyl-CoA

References:
PMID 18238778, PMID 21873652, PMID 16214399, PMID 8944226, PMID 24549054, PMID 7772607, PMID 14702039, PMID 17974005

Pathway: De Novo Triacylglycerol Biosynthesis TG(22:2(13Z,16Z)/16:1(9Z)/18:3(9Z,12Z,15Z)) (SMP0025050, PW025925)